De Novo Triacylglycerol Biosynthesis TG(20:1(11Z)/20:4(5Z,8Z,11Z,14Z)/22:5(4Z,7Z,10Z,13Z,16Z)) (SMP0076400, PW077416)

Organism: Bos taurus
Category: Metabolic

Description
A triglyceride (TG, triacylglycerol, TAG, or triacylglyceride) is an ester derived from glycerol and three fatty acids. Triglycerides are the main constituents of body fat in humans and other animals, as well as vegetable fat. They are also present in the blood to enable the bidirectional transference of adipose fat and blood glucose from the liver, and are a major component of human skin oils (Wikipedia). De novo biosynthesis of triglycerides is also known as the phosphatidic acid pathway, and it is mainly associated with the liver and adipose tissue. All membrane-localized enzymes are coloured dark green in the image. First, dihydroxyacetone phosphate (or glycerone phosphate) from glycolysis is used by the cytosolic enzyme glycerol-3-phosphate dehydrogenase [NAD(+)] to synthesize sn-glycerol 3-phosphate. Second, the mitochondrial outer membrane enzyme glycerol-3-phosphate acyltransferase esterifies an acyl-group to the sn-1 position of sn-glycerol 3-phosphate to form 1-acyl-sn-glycerol 3-phosphate (lysophosphatidic acid or LPA). The next three steps are localized to the endoplasmic reticulum membrane. The enzyme 1-acyl-sn-glycerol-3-phosphate acyltransferase converts LPA into phosphatidic acid (1,2-diacyl-sn-glycerol 3-phosphate) by esterifying an acyl-group to the sn-2 position of the glycerol backbone. Next, magnesium-dependent phosphatidate phosphatase catalyzes the conversion of phosphatidic acid into diacylglycerol. Last, the enzyme diacylglycerol O-acyltransferase synthesizes triacylglycerol from diacylglycerol and a fatty acyl-CoA.

Reactions
1. NADH + Dihydroxyacetone phosphate + Hydrogen Ion => NAD + Glycerol 3-phosphate; catalysed by Glycerol-3-phosphate dehydrogenase [NAD(+)], cytoplasmic (GPD1)
2. Gondoyl-CoA + Glycerol 3-phosphate => Coenzyme A + LPA(20:1(11Z)/0:0); catalysed by Dihydroxyacetone phosphate acyltransferase (GNPAT)
3. Transport: LPA(20:1(11Z)/0:0) [Mitochondrial Outer Membrane] => LPA(20:1(11Z)/0:0) [Endoplasmic Reticulum Membrane]
4. LPA(20:1(11Z)/0:0) + Arachidonyl-CoA => Coenzyme A + PA(20:1(11Z)/20:4(5Z,8Z,11Z,14Z)); catalysed by 1-acyl-sn-glycerol-3-phosphate acyltransferase alpha (AGPAT1)
5. Water + PA(20:1(11Z)/20:4(5Z,8Z,11Z,14Z)) => DG(20:1(11Z)/20:4(5Z,8Z,11Z,14Z)/0:0) + Phosphate; catalysed by Lipin 1 (LPIN1)
6. DG(20:1(11Z)/20:4(5Z,8Z,11Z,14Z)/0:0) + Osbondoyl-CoA => Coenzyme A + TG(20:1(11Z)/20:4(5Z,8Z,11Z,14Z)/22:5(4Z,7Z,10Z,13Z,16Z)); catalysed by Diacylglycerol O-acyltransferase 1 (DGAT1)

Linked pathways
Glycolysis via Dihydroxyacetone phosphate

Proteins
Glycerol-3-phosphate dehydrogenase [NAD(+)], cytoplasmic (GPD1, Q5EA88); Dihydroxyacetone phosphate acyltransferase (GNPAT, A4IF87); Lipin 1 (LPIN1, E1BPE8); Diacylglycerol O-acyltransferase 1 (DGAT1, Q8MK44); 1-acyl-sn-glycerol-3-phosphate acyltransferase alpha (AGPAT1, Q95JH2)

Metabolites
Arachidonyl-CoA; Coenzyme A; DG(20:1(11Z)/20:4(5Z,8Z,11Z,14Z)/0:0); Dihydroxyacetone phosphate; Glycerol 3-phosphate; Gondoyl-CoA; Hydrogen Ion; LPA(20:1(11Z)/0:0); NAD; NADH; Osbondoyl-CoA; PA(20:1(11Z)/20:4(5Z,8Z,11Z,14Z)); Phosphate; TG(20:1(11Z)/20:4(5Z,8Z,11Z,14Z)/22:5(4Z,7Z,10Z,13Z,16Z)); Water